Fatty Acid Elongation (Saturated) (SMP0396398)

Organism: Escherichia coli (strain MS 21-1)
Category: Metabolite Pathway / Metabolic

Description
The fatty acid elongation pathway shows an elongation cycle of an acyl-ACP chain by adding two carbons. Acetoacetyl-acp is produced from interaction of 3-oxoacyl-acp synthase 3 with malonyl-acp and Acetyl-CoA, and then Acetoacetyl-acp produce a 3-oxoacyl acp spontaneously. 3-oxoacyl acp will undergo the cycles of the elongation. The first step is converting the oxoacyl acp into a (3R) 3-hydroxyacyl(acp) through a 3-oxoacyl[acp] reductase.This second step converts the hydroxyacyl into a trans 2 enoyl acp through a protein complex conformed of a hydroxomyristoyl dehydratase and a hydroxydecanoyl dehydratase. The third step can be reached through two different reactions with a enoyl-acp reductase, involving NADPH or NADH. This leads to the production of a 2,3,4-saturated fatty acyl acp. For the final step the 2,3,4 fatty acyl acp is turned into a oxoacyl acp through a 3-oxoacyl acp synthase protein complex. The products of multiple of the elongation cycle are phospholipids, lipoproteins (saturated fatty acids), lauric and other fatty acid-containing compounds.

References
PMID 1355089, PMID 9339543, PMID 9278503, PMID 3040739, PMID 3040734, PMID 9205837, PMID 1682920, PMID 1370469, PMID 2660106, PMID 2575489, PMID 1339356, PMID 1314802, PMID 7700236, PMID 1551888, PMID 16738553, PMID 14996818, PMID 1556094, PMID 8905232, PMID 2832401, PMID 1505031, PMID 3277952